Results_151006_Anaerobic_0.25_iMM904_NADcorrected_1127_FTHFLm (tlawrence3/Tasmanian-Devil): Fatty acid elongation
Organism: Saccharomyces cerevisiae S288C
6 reactions and 4 genes.
The model file names no subsystems; reactions are grouped by the subsystem or pathway that their identifiers have in BiGG, VMH, KEGG or MetaCyc, so a group may be only a fragment of its pathway.

- Acetyl_CoA + 9 H + 3 Malonyl_CoA + 6 Nicotinamide adenine dinucleotide phosphate reduced → 3 CO2 + 3 Coenzyme_A + 3 H2O + 6 Nicotinamide adenine dinucleotide phosphate + Octanoyl CoA n C80CoA in the cytosol. Fatty acyl CoA synthase  n C80CoA   lumped reaction (EC 2.3.1.86), encoded by ACB1 [YGR037C] and ACC1 [YNR016C] and (FAS1 [YKL182W] and FAS2 [YPL231W]).
- 3 H + Malonyl_CoA + 2 Nicotinamide adenine dinucleotide phosphate reduced + Octanoyl CoA n C80CoA → CO2 + Coenzyme_A + Decanoyl CoA n C100CoA + H2O + 2 Nicotinamide adenine dinucleotide phosphate in the cytosol. Fatty acyl CoA synthase  n C100CoA (EC 2.3.1.86), encoded by ACB1 [YGR037C] and ACC1 [YNR016C] and (FAS1 [YKL182W] and FAS2 [YPL231W]).
- Decanoyl CoA n C100CoA + 3 H + Malonyl_CoA + 2 Nicotinamide adenine dinucleotide phosphate reduced → CO2 + Coenzyme_A + Dodecanoyl CoA n C120CoA + H2O + 2 Nicotinamide adenine dinucleotide phosphate in the cytosol. Fatty acyl CoA synthase  n C120CoA (EC 2.3.1.86), encoded by ACB1 [YGR037C] and ACC1 [YNR016C] and (FAS1 [YKL182W] and FAS2 [YPL231W]).
- Dodecanoyl CoA n C120CoA + 3 H + Malonyl_CoA + 2 Nicotinamide adenine dinucleotide phosphate reduced → CO2 + Coenzyme_A + H2O + 2 Nicotinamide adenine dinucleotide phosphate + Tetradecanoyl CoA n C140CoA in the cytosol. Fatty acyl CoA synthase  n C140CoA (EC 2.3.1.86), encoded by ACB1 [YGR037C] and ACC1 [YNR016C] and (FAS1 [YKL182W] and FAS2 [YPL231W]).
- 3 H + Malonyl_CoA + 2 Nicotinamide adenine dinucleotide phosphate reduced + Tetradecanoyl CoA n C140CoA → CO2 + Coenzyme_A + H2O + 2 Nicotinamide adenine dinucleotide phosphate + Palmitoyl CoA n C160CoA in the cytosol. Fatty acyl CoA synthase  n C160CoA (EC 2.3.1.86), encoded by ACB1 [YGR037C] and ACC1 [YNR016C] and (FAS1 [YKL182W] and FAS2 [YPL231W]).
- 3 H + Malonyl_CoA + 2 Nicotinamide adenine dinucleotide phosphate reduced + Palmitoyl CoA n C160CoA → CO2 + Coenzyme_A + H2O + 2 Nicotinamide adenine dinucleotide phosphate + Stearoyl CoA n C180CoA in the cytosol. Fatty acyl CoA synthase  n C180CoA (EC 2.3.1.86), encoded by ACB1 [YGR037C] and ACC1 [YNR016C] and (FAS1 [YKL182W] and FAS2 [YPL231W]).